One subsystem of Bacillus_sp._bc15_proteins_newids (pranjan77/syncom_tests), a genome-scale metabolic model of Bacillus sp. bc15: 12 reactions and 7 genes.
The model file names no subsystems; reactions are grouped by the subsystem or pathway that their identifiers have in BiGG, VMH, KEGG or MetaCyc, so a group may be only a fragment of its pathway.

1. AADb
   Acetate + ATP <=> Acetyl-adenylate + Diphosphate  (cytosol)
   Genes: Bacillus_sp__bc15_BUA87_RS04015

2. AADa
   Acetyl-adenylate + CoA <=> Acetyl-CoA + AMP  (cytosol)
   Genes: Bacillus_sp__bc15_BUA87_RS04015

3. Acetaldehyde dehydrogenase (acetylating), EC 1.2.1.10
   Acetaldehyde + CoA + NAD+ <=> Acetyl-CoA + H+ + NADH  (cytosol)
   Genes: Bacillus_sp__bc15_BUA87_RS15580
   Rhea 23288, 23289; KEGG R00228; MetaNetX MNXR95210

4. Phosphotransacetylase, EC 2.3.1.8
   Acetyl-CoA + Phosphate <=> Acetyl phosphate + CoA  (cytosol)
   Genes: Bacillus_sp__bc15_BUA87_RS14965
   Rhea 19521, 19522; KEGG R00230; MetaNetX MNXR103319

5. Acetate kinase, EC 2.7.2.1, 2.7.2.15
   Acetate + ATP <=> Acetyl phosphate + ADP  (cytosol)
   Genes: Bacillus_sp__bc15_BUA87_RS17925
   Rhea 11352, 11353; KEGG R00315; MetaNetX MNXR95269

6. Succinyl-CoA:acetate CoA transferase, EC 2.8.3.18
   Acetate + Succinyl-CoA <=> Acetyl-CoA + Succinate  (cytosol)
   Rhea 35711, 35712; KEGG R10343; MetaNetX MNXR104636

7. 2-alpha-Hydroxyethylthiamine diphosphate lipoamide
   Hydroxy ethyl Thiamin diphosphate + Lipoamide <=> S-Acetyldihydrolipoamide + Thiamine diphosphate  (cytosol)

8. Alcohol dehydrogenase (L-lactaldehyde), EC 1.1.1.21, 1.1.1.6, 1.1.1.78
   L-Lactaldehyde + NAD+ <=> H+ + Methylglyoxal + NADH  (cytosol)
   KEGG R02531, R10715; MetaNetX MNXR95715

9. D-Lactaldehyde NAD+ oxidoreductase (glutathione-formylating)
   Reduced glutathione + D-Lactaldehyde + NAD+ <=> H+ + (R)-S-Lactoylglutathione + NADH  (cytosol)
   KEGG R03082; MetaNetX MNXR101009

10. D-lactate dehydrogenase, EC 1.1.1.28
   D-Lactate + NAD+ <=> H+ + NADH + Pyruvate  (cytosol)
   Genes: Bacillus_sp__bc15_BUA87_RS09040
   Rhea 16369, 16370; KEGG R00704; MetaNetX MNXR101037

11. Alcohol dehydrogenase  reverse rxn  acetaldehyde   ethanol, EC 1.1.1.1, 1.1.1.71
   Acetaldehyde + H+ + NADH <=> Ethanol + NAD+  (cytosol)
   Genes: Bacillus_sp__bc15_BUA87_RS02445 or Bacillus_sp__bc15_BUA87_RS13425
   Rhea 25290, 25291; KEGG R00754; MetaNetX MNXR95725

12. Alcohol dehydrogenase (ethanol), EC 1.1.1.1, 1.1.1.71
   Ethanol + NAD+ <=> Acetaldehyde + H+ + NADH  (cytosol)
   Genes: Bacillus_sp__bc15_BUA87_RS02445
   Rhea 25290, 25291; KEGG R00754; MetaNetX MNXR95725

Genes: Bacillus_sp__bc15_BUA87_RS04015, Bacillus_sp__bc15_BUA87_RS15580, Bacillus_sp__bc15_BUA87_RS17925, Bacillus_sp__bc15_BUA87_RS02445, Bacillus_sp__bc15_BUA87_RS13425, Bacillus_sp__bc15_BUA87_RS09040, Bacillus_sp__bc15_BUA87_RS14965

Subsystem: Pyruvate metabolism